Ether lipid metabolism - Helicobacter pylori J99
KEGG pathway hpj00565
Organism: Helicobacter pylori J99 (Prokaryotes > Bacteria > Campylobacterota > Helicobacter)
Genes are placed on KEGG's reference pathway by orthology. The organism may not use every step.
Class: Metabolism > Lipid metabolism

Reactions:
- O-1-Alk-1-enyl-2-acyl-sn-glycero-3-phosphoethanolamine => 1-(1-Alkenyl)-sn-glycero-3-phosphoethanolamine. O-1-Alk-1-enyl-2-acyl-sn-glycero-3-phosphoethanolamine + H2O <=> 1-(1-Alkenyl)-sn-glycero-3-phosphoethanolamine + Carboxylate (R07379, EC 3.1.1.4). Catalysed by phospholipase A1/A2: pldA (jhp_0451).
- 1-Radyl-2-acyl-sn-glycero-3-phosphocholine => 1-Organyl-2-lyso-sn-glycero-3-phosphocholine. 1-Radyl-2-acyl-sn-glycero-3-phosphocholine + H2O <=> 1-Organyl-2-lyso-sn-glycero-3-phosphocholine + Carboxylate (R07387, EC 3.1.1.4). Catalysed by phospholipase A1/A2: pldA.
